One subsystem of AGORA2 Pediococcus pentosaceus ATCC 25745, a genome-scale metabolic model of Pediococcus pentosaceus ATCC 25745, version 2.01: 30 reactions and 40 genes.
Reactions are grouped by the subsystem they have in other AGORA2 strains.

1. 6-phospho-beta-glucosidase, EC 3.2.1.86
   H2O + Salicin 6-phosphate → 2-(Hydroxymethyl)phenol + D-Glucose 6-phosphate  (cytoplasm)
   Genes: g.647.peg.887 or g.647.peg.276 or g.647.peg.1234 or g.647.peg.353 or g.647.peg.550
   MetaNetX MNXR68225

2. alpha-D-Glucose 6-phosphate ketol-isomerase, EC 5.3.1.9
   D-Glucose 6-phosphate ⇌ beta-D-glucose 6-phosphate  (cytoplasm)
   Genes: g.647.peg.435
   MetaNetX MNXR69084

3. beta-D-Glucose 6-phosphate ketol-isomerase, EC 5.3.1.9
   beta-D-glucose 6-phosphate ⇌ D-Fructose 6-phosphate  (cytoplasm)
   Genes: g.647.peg.435
   MetaNetX MNXR82946

4. Phosphofructokinase, EC 2.7.1.11
   ATP + D-Fructose 6-phosphate → ADP + D-Fructose 1,6-bisphosphate + H+  (cytoplasm)
   Genes: 278197.12.1038_22.peg
   MetaNetX MNXR102507

5. Fructose-Bisphosphate Aldolase, EC 4.1.2.13
   D-Fructose 1,6-bisphosphate ⇌ Dihydroxyacetone phosphate + Glyceraldehyde 3-phosphate  (cytoplasm)
   Genes: 278197.12.1277_5.peg
   Rhea 14732; KEGG R01068; MetaNetX MNXR99459

6. Triose-Phosphate Isomerase, EC 5.3.1.1
   Dihydroxyacetone phosphate ⇌ Glyceraldehyde 3-phosphate  (cytoplasm)
   Genes: 278197.12.453_45.peg
   KEGG R01015; MetaNetX MNXR104918

7. Glyceraldehyde-3-Phosphate Dehydrogenase, EC 1.2.1.12, 1.2.1.59
   Glyceraldehyde 3-phosphate + NAD+ + phosphate ⇌ 3-Phospho-D-glyceroyl phosphate + H+ + NADH  (cytoplasm)
   Genes: 278197.12.451_11.peg
   Rhea 10303; KEGG R01061; MetaNetX MNXR100040

8. Diphosphoglyceromutase, EC 5.4.2.4
   3-Phospho-D-glyceroyl phosphate ⇌ 2,3-bisphosphonato-D-glycerate(5-) + H+  (cytoplasm)
   Genes: g.647.peg.1386
   MetaNetX MNXR97765

9. D-Glyceraldehyde-3-phosphate:NADP+ oxidoreductase(phosphorylating), EC 1.2.1.13, 1.2.1.59
   Glyceraldehyde 3-phosphate + NADP+ + phosphate ⇌ 3-Phospho-D-glyceroyl phosphate + H+ + NADPH  (cytoplasm)
   Genes: 278197.12.1725_12.peg
   MetaNetX MNXR50925

10. Phosphoglycerate Kinase, EC 2.7.2.3
   3-Phospho-D-glycerate + ATP ⇌ 3-Phospho-D-glyceroyl phosphate + ADP  (cytoplasm)
   Genes: 278197.12.452_30.peg
   Rhea 14804; KEGG R01512; MetaNetX MNXR102538

11. Fructose-Bisphosphatase, EC 3.1.3.11
   D-Fructose 1,6-bisphosphate + H2O → D-Fructose 6-phosphate + phosphate  (cytoplasm)
   Genes: 278197.12.138_9.peg
   MetaNetX MNXR99465

12. Glucose-6-Phosphate Isomerase, EC 5.3.1.9
   D-Glucose 6-phosphate ⇌ D-Fructose 6-phosphate  (cytoplasm)
   Genes: 278197.12.1275_27.peg
   MetaNetX MNXR102535

13. phosphoglucomutase, EC 5.4.2.2
   beta D-Glucose 1-phosphate ⇌ beta-D-glucose 6-phosphate  (cytoplasm)
   Genes: g.647.peg.1551 or g.647.peg.1551
   MetaNetX MNXR6562

14. Phosphoglucomutase, EC 5.4.2.2, 5.4.2.5, 5.4.2.8
   D-Glucose 1-phosphate ⇌ D-Glucose 6-phosphate  (cytoplasm)
   Genes: g.647.peg.1551
   KEGG R08639; MetaNetX MNXR102548

15. Salicin 6 phosphate glucohydrolase, EC 3.2.1.86
   H2O + Salicin 6-phosphate → 2-(Hydroxymethyl)phenol + beta-D-glucose 6-phosphate  (cytoplasm)
   Genes: g.647.peg.550 or g.647.peg.353 or g.647.peg.276 or g.647.peg.887 or g.647.peg.1234 or g.647.peg.550 or g.647.peg.1234 or g.647.peg.276 or g.647.peg.887 or g.647.peg.353
   MetaNetX MNXR54928

16. Arbutin 6-phosphate glucohydrolase, EC 3.2.1.86
   Arbutin 6-phosphate + H2O → D-Glucose 6-phosphate + Hydroquinone  (cytoplasm)
   Genes: g.647.peg.1234 or g.647.peg.276 or g.647.peg.887 or g.647.peg.353 or g.647.peg.550
   MetaNetX MNXR80352

17. Arbutin 6-phosphate glucohydrolase, EC 3.2.1.86
   Arbutin 6-phosphate + H2O → beta-D-glucose 6-phosphate + Hydroquinone  (cytoplasm)
   Genes: g.647.peg.550 or g.647.peg.887 or g.647.peg.276 or g.647.peg.1234 or g.647.peg.353 or g.647.peg.1234 or g.647.peg.276 or g.647.peg.887 or g.647.peg.353 or g.647.peg.550
   MetaNetX MNXR79708

18. alcohol dehydrogenase (ethanol), EC 1.1.1.1, 1.1.1.71
   Ethanol + NAD+ ⇌ Acetaldehyde + H+ + NADH  (cytoplasm)
   Genes: g.647.peg.1421 or g.647.peg.98 or g.647.peg.1421 or g.647.peg.98
   Rhea 25293; KEGG R00754; MetaNetX MNXR95725

19. 6-phospho-beta-glucosidase, EC 3.2.1.86
   6-Phospho-beta-D-glucosyl-(1,4)-D-glucose + H2O → D-Glucose 6-phosphate + D-glucose  (cytoplasm)
   Genes: g.647.peg.353 or g.647.peg.1234 or g.647.peg.887 or g.647.peg.276 or g.647.peg.550 or g.647.peg.353 or g.647.peg.1234 or g.647.peg.887 or g.647.peg.276 or g.647.peg.550
   MetaNetX MNXR93692

20. aldose 1-epimerase (glucose), reversible, EC 5.1.3.3
   beta D-glucose ⇌ D-glucose  (cytoplasm)
   Genes: g.647.peg.495 or g.647.peg.921
   MetaNetX MNXR93728

21. Hexokinase (D-Glucose:ATP), EC 2.7.1.1, 2.7.1.2
   ATP + D-glucose → ADP + D-Glucose 6-phosphate + H+  (cytoplasm)
   Genes: 278197.10.peg.653
   Rhea 17828; KEGG R00299; MetaNetX MNXR100612

22. Enolase, EC 4.2.1.11
   D-Glycerate 2-phosphate ⇌ H2O + Phosphoenolpyruvate  (cytoplasm)
   Genes: 278197.12.454_3.peg
   Rhea 10167; KEGG R00658; MetaNetX MNXR97932

23. Pyruvate Kinase, EC 2.7.1.40
   ADP + H+ + Phosphoenolpyruvate → ATP + Pyruvate  (cytoplasm)
   Genes: 278197.12.1037_36.peg
   Rhea 18160; KEGG R00200; MetaNetX MNXR103371

24. L-Lactate Dehydrogenase, EC 1.1.1.27
   L-lactate + NAD+ ⇌ H+ + NADH + Pyruvate  (cytoplasm)
   Genes: g.647.peg.924 or g.647.peg.468 or g.647.peg.924 or g.647.peg.468
   Rhea 23447; KEGG R00703; MetaNetX MNXR101040

25. fructose-1-phosphate kinase, EC 2.7.1.56
   ATP + D-Fructose 1-phosphate → ADP + D-Fructose 1,6-bisphosphate + H+  (cytoplasm)
   Genes: 278197.10.peg.1024 or 278197.10.peg.125
   MetaNetX MNXR2301

26. ATPD-glucose 6-phosphotransferase, EC 2.7.1.1
   ATP + beta D-glucose → ADP + beta-D-glucose 6-phosphate + H+  (cytoplasm)
   Genes: g.647.peg.1455
   MetaNetX MNXR5673

27. pyruvate dehydrogenase (dihydrolipoamide) reversible, EC 2.3.1.12
   S-Acetyldihydrolipoamide + CoA ⇌ Acetyl-CoA + dihydrolipoamide  (cytoplasm)
   Genes: g.647.peg.986
   MetaNetX MNXR55828

28. pyruvate dehydrogenase (dihydrolipoamide dehydrogenase), EC 1.8.1.4
   dihydrolipoamide + NAD+ → H+ + lipoamide + NADH  (cytoplasm)
   Genes: g.647.peg.102 or g.647.peg.1447
   MetaNetX MNXR55548

29. Phosphofructokinase, EC 2.7.1.11
   ATP + D-Tagatose 6-phosphate → ADP + H+ + D-Tagatose 1,6-biphosphate  (cytoplasm)
   Genes: ((g.647.peg.234 or g.647.peg.942) and unknown gene) or g.647.peg.97 or g.647.peg.1361 or g.647.peg.772 or g.647.peg.646 or g.647.peg.398
   MetaNetX MNXR4173

30. Phosphoglycerate Mutase, EC 5.4.2.1, 5.4.2.11, 5.4.2.12
   D-Glycerate 2-phosphate ⇌ 3-Phospho-D-glycerate  (cytoplasm)
   Genes: 278197.12.1427_33.peg or 278197.12.1615_33.peg
   Rhea 15904; KEGG R01518; MetaNetX MNXR102547

Genes: g.647.peg.887, g.647.peg.276, g.647.peg.1234, g.647.peg.353, g.647.peg.550, g.647.peg.1421, g.647.peg.98, g.647.peg.1386, 278197.12.454_3.peg, 278197.12.1277_5.peg, 278197.12.138_9.peg, 278197.10.peg.1024, 278197.10.peg.125, g.647.peg.435, g.647.peg.495, g.647.peg.921, 278197.12.451_11.peg, 278197.12.1725_12.peg, 278197.10.peg.653, g.647.peg.1455, g.647.peg.924, g.647.peg.468, g.647.peg.986, g.647.peg.102, g.647.peg.1447, 278197.12.1038_22.peg, g.647.peg.234, g.647.peg.942, g.647.peg.97, g.647.peg.1361, g.647.peg.772, g.647.peg.646, g.647.peg.398, 278197.12.1275_27.peg, 278197.12.452_30.peg, 278197.12.1427_33.peg, 278197.12.1615_33.peg, g.647.peg.1551, 278197.12.1037_36.peg, 278197.12.453_45.peg

Subsystem: Glycolysis/gluconeogenesis